Cardiolipin Biosynthesis CL(i-15:0/a-17:0/18:0/i-22:0) (SMP0422256)

Organism: Mus musculus
Category: Metabolite Pathway / Metabolic

Summary
Cardiolipin (CL) is an important component of the inner mitochondrial membrane where it constitutes about 20% of the total lipid composition. It is essential for the optimal function of numerous enzymes that are involved in mitochondrial energy metabolism (Wikipedia). Cardiolipin biosynthesis occurs mainly in the mitochondria, but there also exists an alternative synthesis route for CDP-diacylglycerol that takes place in the endoplasmic reticulum. This second route may supplement this pathway. All membrane-localized enzymes are coloured dark green in the image. First, dihydroxyacetone phosphate (or glycerone phosphate) from glycolysis is used by the cytosolic enzyme glycerol-3-phosphate dehydrogenase [NAD(+)] to synthesize sn-glycerol 3-phosphate. Second, the mitochondrial outer membrane enzyme glycerol-3-phosphate acyltransferase esterifies an acyl-group to the sn-1 position of sn-glycerol 3-phosphate to form 1-acyl-sn-glycerol 3-phosphate (lysophosphatidic acid or LPA). Third, the enzyme 1-acyl-sn-glycerol-3-phosphate acyltransferase converts LPA into phosphatidic acid (PA or 1,2-diacyl-sn-glycerol 3-phosphate) by esterifying an acyl-group to the sn-2 position of the glycerol backbone. PA is then transferred to the inner mitochondrial membrane to continue cardiolipin synthesis. Fourth, magnesium-dependent phosphatidate cytidylyltransferase catalyzes the conversion of PA into CDP-diacylglycerol. Fifth, CDP-diacylglycerol--glycerol-3-phosphate 3-phosphatidyltransferase synthesizes phosphatidylglycerophosphate (PGP). Sixth, phosphatidylglycerophosphatase and protein-tyrosine phosphatase dephosphorylates PGP to form phosphatidylglycerol (PG). Last, cardiolipin synthase catalyzes the synthesis of cardiolipin by transferring a phosphatidyl group from a second CDP-diacylglycerol to PG. It requires a divalent metal cation cofactor.

Reactions among these elements
1. Dihydroxyacetone phosphate + NADH => Glycerol 3-phosphate + NAD; catalyst: Glycerol-3-phosphate dehydrogenase [NAD(+)], cytoplasmic (Gpd1)
2. Isopentadecanoyl-CoA + Glycerol 3-phosphate => Coenzyme A + LysoPA(i-15:0/0:0); catalyst: Glycerol-3-phosphate acyltransferase

Proteins
Glycerol-3-phosphate dehydrogenase [NAD(+)], cytoplasmic (Gpd1, P13707); Glycerol-3-phosphate dehydrogenase [NAD(+)], cytoplasmic (Gpd1, Q5DTS5); 1-Acyl-sn-glycerol-3-phosphate acyltransferase epsilon (Agpat5, Q9D1E8); 1-acyl-sn-glycerol-3-phosphate acyltransferase epsilon (Agpat5, Q8CGN6); Phosphatidate cytidylyltransferase 2 (Cds2, Q99L43); Phosphatidate cytidylyltransferase 2 (Cds2, Q6NSU1); CDP-diacylglycerol--glycerol-3-phosphate 3-phosphatidyltransferase, mitochondrial (Pgs1, Q8BHF7); CDP-diacylglycerol--glycerol-3-phosphate 3-phosphatidyltransferase, mitochondrial (Pgs1, Q8R4R7); Phosphatidylglycerophosphatase and protein-tyrosine phosphatase 1 (Ptpmt1, Q66GT5); Phosphatidylglycerophosphatase and protein-tyrosine phosphatase 1 (Ptpmt1, Q9D622); Glycerol-3-phosphate acyltransferase; Cardiolipin synthase

Genes in the diagram
Gpam, Crls1

Metabolites
Anteisoheptadecanoyl-CoA; CDP-DG(i-15:0/a-17:0); Coenzyme A; Cytidine monophosphate; Cytidine triphosphate; Dihydroxyacetone phosphate; Glycerol 3-phosphate; Hydrogen Ion; Isopentadecanoyl-CoA; LysoPA(i-15:0/0:0); NAD; NADH; PG(16:0/16:0); Phosphate; Pyrophosphate; Water

References
PMID 3027100, PMID 3755721, PMID 3015943, PMID 1721057, PMID 16682971, PMID 16141072